One subsystem of SRR9220099.asm1 (Gibbons-Lab/2021_microbiome_course_data), a genome-scale metabolic model of an organism or community that the file does not name: 11 reactions and 4 genes.
The model file names no subsystems; reactions are grouped by the subsystem or pathway that their identifiers have in BiGG, VMH, KEGG or MetaCyc, so a group may be only a fragment of its pathway.

- H+ + 2 NADPH + 2 4 6 Trinitrotoluene → 4 Hydroxylamino 2 6 dinitrotoluene + H2O + 2 NADP+ in the cytosol. TNT nitroreductase 4 Hydroxylamino 2 6 dinitrotoluene, encoded by k141_104_16.
- 4 Hydroxylamino 2 6 dinitrotoluene + 2 4 6 trinitrotoluene Meisenheimer dihydride complex → N N bis 3 5 dinitrotolyl amine + H2O + Nitrite in the cytosol. 2 4 6 dinitrotoluene meisenheimer dihydrideTNT derived hydroxylamines condensation, spontaneous (no gene).
- N N bis 3 5 dinitrotolyl amine [cytosol] + H+ [periplasm] → N N bis 3 5 dinitrotolyl amine [extracellular space] + H+ [cytosol]. N N bis 3 5 dinitrotolyl  amine extrusion pump, encoded by k141_124_5 and k141_62_36.
- H+ + 2 NADH + 2 4 6 Trinitrotoluene → 4 Hydroxylamino 2 6 dinitrotoluene + H2O + 2 NAD+ in the cytosol. TNT nitroreductase 4 Hydroxylamino 2 6 dinitrotoluene, encoded by k141_104_16 or k141_22_50.
- H+ + 2 NADPH + 2 4 6 Trinitrotoluene → 2 Hydroxylamino 4 6 dinitrotoluene + H2O + 2 NADP+ in the cytosol. TNT nitroreductase 2 Hydroxylamino 4 6 dinitrotoluene, encoded by k141_104_16.
- 2 Hydroxylamino 4 6 dinitrotoluene + 2 4 6 trinitrotoluene Meisenheimer dihydride complex → N 2 methyl 3 5 dinitrophenyl 4 methyl 3 5 dinitroaniline + H2O + Nitrite in the cytosol. 2 4 6 dinitrotoluene meisenheimer dihydrideTNT derived hydroxylamines condensation, spontaneous (no gene).
- N 2 methyl 3 5 dinitrophenyl 4 methyl 3 5 dinitroaniline [cytosol] + H+ [periplasm] → N 2 methyl 3 5 dinitrophenyl 4 methyl 3 5 dinitroaniline [extracellular space] + H+ [cytosol]. N  2 methyl 3 5 dinitrophenyl  4 methyl 3 5 dinitroaniline extrusion pump, encoded by k141_124_5 and k141_62_36.
- H+ + 2 NADH + 2 4 6 Trinitrotoluene → 2 Hydroxylamino 4 6 dinitrotoluene + H2O + 2 NAD+ in the cytosol. TNT nitroreductase 2 Hydroxylamino 4 6 dinitrotoluene, encoded by k141_104_16.
- H+ + NADPH + 2 2 4 6 Trinitrotoluene → NADP+ + 2 2 4 6 Trinitrotoluene Meisenheimer monohydride complex in the cytosol. TNT nitroreductase Meisenheimer monohydride complex forming, encoded by k141_104_16.
- H+ + NADPH + 2 2 4 6 Trinitrotoluene Meisenheimer monohydride complex → NADP+ + 2 2 4 6 trinitrotoluene Meisenheimer dihydride complex in the cytosol. TNT nitroreductase Meisenheimer dihydride complex forming, encoded by k141_104_16.
- H+ [periplasm] + 2 4 6 Trinitrotoluene [cytosol] → H+ [cytosol] + 2 4 6 Trinitrotoluene [extracellular space]. 2 4 6 trinitrotoluene extrusion pump, encoded by k141_124_5 and k141_62_36.

Subsystem: Xenobiotic tolerance